One subsystem of Escherichia_coli_Nissle_1917_SEED_model (chan-csu/modelEcnLggExoMetabolomes), a genome-scale metabolic model of Escherichia coli Nissle 1917: 8 reactions and 2 genes.
The model file names no subsystems; reactions are grouped by the subsystem or pathway that their identifiers have in BiGG, VMH, KEGG or MetaCyc, so a group may be only a fragment of its pathway.

- H2O + NADPH => (R)-NADPHX in the cytosol. NADPH hydratase, encoded by ECOLIN_RS09920. PROTEIN_ASSOCIATION:ECOLIN_RS09920
- (R)-NADPHX <=> (S)-NADPHX in the cytosol. NADPHX epimerase, encoded by ECOLIN_RS24205. PROTEIN_ASSOCIATION:ECOLIN_RS24205
- ADP + (S)-NADPHX => H+ + NADPH + Phosphate + AMP in the cytosol. NADPHX dehydratase, encoded by ECOLIN_RS24205. PROTEIN_ASSOCIATION:ECOLIN_RS24205
- H2O + NADPH => (S)-NADPHX in the cytosol. NADPH hydratase, encoded by ECOLIN_RS09920. PROTEIN_ASSOCIATION:ECOLIN_RS09920
- NADH + H2O => Adenosine 5'-(3-{5-[(2S)-5-carbamoyl-2-hydroxy-3,4-dihydropyridin-1-yl]-5-deoxy-?-D-ribofuranosyl} dihydrogen diphosphate) in the cytosol. NADH hydratase, encoded by ECOLIN_RS09920. PROTEIN_ASSOCIATION:ECOLIN_RS09920
- ADP + Adenosine 5'-(3-{5-[(2S)-5-carbamoyl-2-hydroxy-3,4-dihydropyridin-1-yl]-5-deoxy-?-D-ribofuranosyl} dihydrogen diphosphate) => H+ + NADH + Phosphate + AMP in the cytosol. NADHX dehydratase, encoded by ECOLIN_RS24205. PROTEIN_ASSOCIATION:ECOLIN_RS24205
- Adenosine 5'-(3-{5-[(2S)-5-carbamoyl-2-hydroxy-3,4-dihydropyridin-1-yl]-5-deoxy-?-D-ribofuranosyl} dihydrogen diphosphate) <=> (R)-NADHX in the cytosol. NADHX epimerase, encoded by ECOLIN_RS24205. PROTEIN_ASSOCIATION:ECOLIN_RS24205
- NADH + H2O => (R)-NADHX in the cytosol. NADH hydratase, encoded by ECOLIN_RS09920. PROTEIN_ASSOCIATION:ECOLIN_RS09920

Subsystem: Metabolite Repair